Cardiolipin Biosynthesis CL(a-13:0/i-21:0/18:2(9Z,11Z)/a-15:0) (SMP0048157, PW049063)

Organism: Homo sapiens
Category: Disease

Summary:
Cardiolipin (CL) is an important component of the inner mitochondrial membrane where it constitutes about 20% of the total lipid composition. It is essential for the optimal function of numerous enzymes that are involved in mitochondrial energy metabolism. (Wikipedia) Cardiolipin biosynthesis occurs mainly in the mitochondria, but there also exists an alternative synthesis route for CDP-diacylglycerol that takes place in the endoplasmic reticulum. This second route may supplement this pathway. All membrane-localized enzymes are coloured dark green in the image. First, dihydroxyacetone phosphate (or glycerone phosphate) from glycolysis is used by the cytosolic enzyme glycerol-3-phosphate dehydrogenase [NAD(+)] to synthesize sn-glycerol 3-phosphate. Second, the mitochondrial outer membrane enzyme glycerol-3-phosphate acyltransferase esterifies an acyl-group to the sn-1 position of sn-glycerol 3-phosphate to form 1-acyl-sn-glycerol 3-phosphate (lysophosphatidic acid or LPA). Third, the enzyme 1-acyl-sn-glycerol-3-phosphate acyltransferase converts LPA into phosphatidic acid (PA or 1,2-diacyl-sn-glycerol 3-phosphate) by esterifying an acyl-group to the sn-2 position of the glycerol backbone. PA is then transferred to the inner mitochondrial membrane to continue cardiolipin synthesis. Fourth, magnesium-dependent phosphatidate cytidylyltransferase catalyzes the conversion of PA into CDP-diacylglycerol. Fifth, CDP-diacylglycerol--glycerol-3-phosphate 3-phosphatidyltransferase synthesizes phosphatidylglycerophosphate (PGP). Sixth, phosphatidylglycerophosphatase and protein-tyrosine phosphatase dephosphorylates PGP to form phosphatidylglycerol (PG). Last, cardiolipin synthase catalyzes the synthesis of cardiolipin by transferring a phosphatidyl group from a second CDP-diacylglycerol to PG. It requires a divalent metal cation cofactor. Newly synthesized cardiolipins undergo remodeling, a process carried out by the enzyme tafazzin. A mutated tafazzin gene disrupts this post-synthetic remodeling and causes Barth syndrome (BTHS), an X-linked human disease (PMID: 16973164). BTHS patients seem to lack acyl specificity and consequently, many potential cardiolipin species can exist (PMID: 16226238).

Proteins:
Phosphatidate cytidylyltransferase 2 (CDS2, O95674); Cardiolipin synthase (CRLS1, Q9UJA2); CDP-diacylglycerol--glycerol-3-phosphate 3-phosphatidyltransferase, mitochondrial (PGS1, Q32NB8); Glycerol-3-phosphate acyltransferase 1, mitochondrial (GPAM, Q9HCL2); Glycerol-3-phosphate dehydrogenase [NAD(+)], cytoplasmic (GPD1, P21695); Phosphatidylglycerophosphatase and protein-tyrosine phosphatase 1 (PTPMT1, Q8WUK0); 1-acyl-sn-glycerol-3-phosphate acyltransferase epsilon (AGPAT5, Q9NUQ2)

Metabolites:
Anteisotridecanoyl-CoA; CDP-DG(18:2(9Z,11Z)/a-15:0); CDP-DG(a-13:0/i-21:0); CL(a-13:0/i-21:0/18:2(9Z,11Z)/a-15:0); Coenzyme A; Cytidine monophosphate; Cytidine triphosphate; Dihydroxyacetone phosphate; Glycerol 3-phosphate; Hydrogen Ion; Isoheneicosanoyl-CoA; LPA(a-13:0/0:0); NAD; NADH; PA(a-13:0/i-21:0); PG(a-13:0/i-21:0); PGP(a-13:0/i-21:0); Phosphate; Pyrophosphate; Water

Reactions:
1. NADH + Dihydroxyacetone phosphate + Hydrogen Ion => NAD + Glycerol 3-phosphate; enzyme: Glycerol-3-phosphate dehydrogenase [NAD(+)], cytoplasmic (GPD1)
2. Anteisotridecanoyl-CoA + Glycerol 3-phosphate => Coenzyme A + LPA(a-13:0/0:0); enzyme: Glycerol-3-phosphate acyltransferase 1, mitochondrial (GPAM)
3. Isoheneicosanoyl-CoA + LPA(a-13:0/0:0) => Coenzyme A + PA(a-13:0/i-21:0); enzyme: 1-acyl-sn-glycerol-3-phosphate acyltransferase epsilon (AGPAT5)
4. Cytidine triphosphate + PA(a-13:0/i-21:0) => CDP-DG(a-13:0/i-21:0) + Pyrophosphate; enzyme: Phosphatidate cytidylyltransferase 2 (CDS2); EC 2.7.7.41
5. CDP-DG(a-13:0/i-21:0) + Glycerol 3-phosphate => Cytidine monophosphate + PGP(a-13:0/i-21:0); enzyme: CDP-diacylglycerol--glycerol-3-phosphate 3-phosphatidyltransferase, mitochondrial (PGS1); EC 2.7.8.5
6. PGP(a-13:0/i-21:0) + Water => PG(a-13:0/i-21:0) + Phosphate; enzyme: Phosphatidylglycerophosphatase and protein-tyrosine phosphatase 1 (PTPMT1)
7. PG(a-13:0/i-21:0) + CDP-DG(18:2(9Z,11Z)/a-15:0) => Cytidine monophosphate + CL(a-13:0/i-21:0/18:2(9Z,11Z)/a-15:0); enzyme: Cardiolipin synthase (CRLS1)

Linked pathways:
Glycolysis via Dihydroxyacetone phosphate

References:
PMID 16678169, PMID 21173190, PMID 22409430, PMID 18238778, PMID 16460752, PMID 24549054, PMID 7772607, PMID 14702039, PMID 17974005